Alanine and aspartate metabolism in Holdemania filiformis
Subsystem of Holdemania_filiformis_VPI_J1_31B_1_DSM_12042 (TobyL98/RP2_gutFBA), a genome-scale metabolic model of Holdemania filiformis. It holds 7 reactions and 12 genes.

1. alanine racemase, EC 5.1.1.1
   L-alanine ⇌ D-alanine  (cytosol)
   Genes: 545696.5.peg.1851 or 545696.5.peg.3498

2. D-alanine--D-alanine ligase (EC 6.3.2.4)
   ATP + 2 D-alanine → H+ + phosphate + ADP + D-Alanyl-D-alanine  (cytosol)
   Genes: 545696.5.peg.1850 or 545696.5.peg.3437

3. asparagine synthase (glutamine-hydrolysing), EC 6.3.5.4
   H2O + ATP + L-aspartate(1-) + L-glutamine → H+ + L-glutamate(1-) + AMP + Diphosphate + L-asparagine  (cytosol)
   Genes: 545696.5.peg.2844

4. L-Asparagine amidohydrolase Alanine and aspartate metabolism / Cyanoamino acid metabolism / Nitrogen metabolism EC:3.5.1.1 EC:3.5.1.38
   H2O + L-asparagine → Ammonium + L-aspartate(1-)  (cytosol)
   Genes: 545696.5.peg.3376

5. asparagine synthetase, EC 6.3.1.1, 6.3.5.4
   ATP + Ammonium + L-aspartate(1-) → H+ + AMP + Diphosphate + L-asparagine  (cytosol)
   Genes: 545696.5.peg.2593

6. L-aspartase, EC 4.3.1.1
   L-aspartate(1-) → Ammonium + Fumarate  (cytosol)
   Genes: 545696.5.peg.2455

7. aspartate transaminase, EC 2.6.1.1
   2-Oxoglutarate + L-aspartate(1-) ⇌ L-glutamate(1-) + Oxaloacetate  (cytosol)
   Genes: 545696.5.peg.2195 or 545696.5.peg.2196 or 545696.5.peg.472 or 545696.5.peg.694